One subsystem of Path2Models BMID000000141729, a genome-scale metabolic model of Lactobacillus sanfranciscensis (strain TMW 1.1304): 1 reaction and 1 gene.
The model assigns no subsystems; reactions are grouped by the KEGG pathway of their KEGG reaction, so a group may be only a fragment of its pathway. Arrows are two-way because the pipeline did not curate directions.

1. butanoyl-CoA:acetyl-CoA C-butanoyltransferase, EC 2.3.1.155, 2.3.1.16, 2.3.1.9
   CoA + 3-oxohexanoyl-CoA ⇌ acetyl-CoA(4-) + butanoyl-CoA  (intracellular)
   Genes: LSA_01210

Subsystem: Fatty acid elongation